Terpenoid backbone biosynthesis in Escherichia coli BCE002 MS12
Subsystem of AGORA2 Escherichia coli BCE002 MS12, a genome-scale metabolic model of Escherichia coli BCE002 MS12, version 2.01. It holds 20 reactions and 16 genes.

1. 1-deoxy-D-xylulose 5-phosphate synthase, EC 4.1.3.37
   Glyceraldehyde 3-phosphate + H+ + Pyruvate -> CO2 + 1-deoxy-D-xylulose 5-phosphate  (cytosol)
   Genes: 1116112.3.639.peg
   MetaNetX MNXR55306

2. 1-deoxy-D-xylulose reductoisomerase, reversible, EC 1.1.1.267
   1-deoxy-D-xylulose 5-phosphate + H+ + NADPH <-> 2-C-methyl-D-erythritol 4-phosphate + NADP+  (cytosol)
   Genes: ECBCE002MS12_RS21300 or WP_000811923.1
   MetaNetX MNXR1818

3. 2-C-methyl-D-erythritol 4-phosphate cytidylyltransferase, EC 2.7.7.60
   2-C-methyl-D-erythritol 4-phosphate + CTP + H+ -> 4-(cytidine 5-diphospho)-2-C-methyl-D-erythritol + Diphosphate  (cytosol)
   Genes: ECBCE002MS12_RS08575 or WP_000246138.1
   MetaNetX MNXR69431

4. 4-(cytidine 5-diphospho)-2-C-methyl-D-erythritol kinase, EC 2.7.1.148
   4-(cytidine 5-diphospho)-2-C-methyl-D-erythritol + ATP -> 2-phospho-4-(cytidine 5-diphospho)-2-C-methyl-D-erythritol + ADP + H+  (cytosol)
   Genes: ECBCE002MS12_RS16030
   MetaNetX MNXR1102

5. 2-C-methyl-D-erythritol 2,4-cyclodiphosphate synthase, EC 4.6.1.12
   2-phospho-4-(cytidine 5-diphospho)-2-C-methyl-D-erythritol -> 2-C-methyl-D-erythritol 2,4-cyclodiphosphate + CMP  (cytosol)
   Genes: ECBCE002MS12_RS08580 or WP_001219251.1
   MetaNetX MNXR3474

6. 2C-methyl-D-erythritol 2,4 cyclodiphosphate dehydratase, EC 1.17.7.1
   2-C-methyl-D-erythritol 2,4-cyclodiphosphate + NADH -> 1-hydroxy-2-methyl-2-(E)-butenyl 4-diphosphate + H2O + NAD+  (cytosol)
   Genes: ECBCE002MS12_RS09680
   MetaNetX MNXR55700

7. 1-hydroxy-2-methyl-2-(E)-butenyl 4-diphosphate reductase (dmpp), EC 1.17.1.2
   1-hydroxy-2-methyl-2-(E)-butenyl 4-diphosphate + H+ + NADH -> Dimethylallyl diphosphate + H2O + NAD+  (cytosol)
   Genes: WP_001700222.1 or ECBCE002MS12_RS21995
   MetaNetX MNXR68731

8. Dimethylallyl-diphosphate:aspulvinone-E dimethylallyltransferase
   Aspulvinone E + 2 Dimethylallyl diphosphate <-> Aspulvinone H + 2 Diphosphate  (cytosol)
   Genes: ECBCE002MS12_RS02070

9. 4-hydroxy-3-methylbut-2-enyl diphosphate reductase (NADP), reversible, EC 1.17.1.2
   1-hydroxy-2-methyl-2-(E)-butenyl 4-diphosphate + H+ + NADPH <-> Dimethylallyl diphosphate + H2O + NADP+  (cytosol)
   Genes: WP_001700222.1 or ECBCE002MS12_RS21995
   MetaNetX MNXR71767

10. dimethylallyl-diphosphate:leachianone-G 2-dimethylallyltransferase
   Dimethylallyl diphosphate + Leachianone G <-> Diphosphate + Sophoraflavanone G  (cytosol)
   Genes: ECBCE002MS12_RS17935

11. dimethylallyl-diphosphate:naringenin 8-dimethylallyltransferase
   Dimethylallyl diphosphate + Naringenin <-> Flavaprenin + Diphosphate  (cytosol)
   Genes: ECBCE002MS12_RS02580

12. 1-hydroxy-2-methyl-2-(E)-butenyl 4-diphosphate reductase (ipdp), EC 1.17.1.2
   1-hydroxy-2-methyl-2-(E)-butenyl 4-diphosphate + H+ + NADH -> H2O + Isopentenyl diphosphate + NAD+  (cytosol)
   Genes: ECBCE002MS12_RS21995 or WP_001700222.1
   MetaNetX MNXR55660

13. geranylgeranyltranstransferase, EC 2.5.1.81
   2-trans,6-trans,10-trans-geranylgeranyl diphosphate(3-) + Isopentenyl diphosphate -> all-trans-Pentaprenyl diphosphate + Diphosphate  (cytosol)
   Genes: ECBCE002MS12_RS06235
   MetaNetX MNXR71442

14. trans-pentaprenyltranstransferase, EC 2.5.1.90
   Isopentenyl diphosphate + all-trans-Pentaprenyl diphosphate -> all-trans-Hexaprenyl diphosphate + Diphosphate  (cytosol)
   Genes: ECBCE002MS12_RS06235
   MetaNetX MNXR74519

15. trans-hexaprenyltranstransferase, EC 2.5.1.30
   all-trans-Hexaprenyl diphosphate + Isopentenyl diphosphate -> all-trans-Heptaprenyl diphosphate + Diphosphate  (cytosol)
   Genes: ECBCE002MS12_RS06235
   MetaNetX MNXR69238

16. all-trans-Heptaprenyltransferase, EC 2.5.1.90
   all-trans-Heptaprenyl diphosphate + Isopentenyl diphosphate -> all-trans-Octaprenyl diphosphate + Diphosphate  (cytosol)
   Genes: ECBCE002MS12_RS06235
   MetaNetX MNXR74518

17. prenyl transferase, EC 2.5.1.30
   Farnesyl diphosphate + 4 Isopentenyl diphosphate -> all-trans-Heptaprenyl diphosphate + 4 Diphosphate  (cytosol)

18. isopentenyl-diphosphateNAD(P)+ oxidoreductase, EC 1.17.1.2
   1-hydroxy-2-methyl-2-(E)-butenyl 4-diphosphate + H+ + NADPH -> H2O + Isopentenyl diphosphate + NADP+  (cytosol)
   Genes: ECBCE002MS12_RS21995 or WP_001700222.1
   MetaNetX MNXR57060

19. S-prenyl-L-cysteine:oxygen oxidoreductase
   H2O + O2 + Prenyl-L-cysteine -> L-cysteine + Hydrogen peroxide + Prenal  (cytosol)
   Genes: WP_001355799.1

20. solanesyl-diphosphate:4-hydroxybenzoate nonaprenyltransferase
   4-hydroxybenzoate + all-trans-Nonaprenyl diphosphate; solanesyl diphosphate <-> Nonaprenyl-4-hydroxybenzoate + Diphosphate  (cytosol)
   Genes: ECBCE002MS12_RS02070

Genes: ECBCE002MS12_RS16030, ECBCE002MS12_RS02070, WP_001700222.1, ECBCE002MS12_RS21995, ECBCE002MS12_RS21300, WP_000811923.1, 1116112.3.639.peg, ECBCE002MS12_RS06235, ECBCE002MS12_RS17935, ECBCE002MS12_RS09680, ECBCE002MS12_RS08580, WP_001219251.1, ECBCE002MS12_RS08575, WP_000246138.1, ECBCE002MS12_RS02580, WP_001355799.1